Pathway: Biosynthesis of nucleotide sugars - Algoriphagus halophilus
KEGG pathway ahap01250
Organism: Algoriphagus halophilus (Prokaryotes > Bacteria > Bacteroidota > Algoriphagus)
Genes are placed on KEGG's reference pathway by orthology. The organism may not use every step.
Only part of this genome's gene assignments is listed here.
Class: Pathway map

[CMP-KDO biosynthesis, ribulose-5P => CMP-KDO (module M00063, complete in this genome)]
Step 1: D-Ribulose 5-phosphate => D-Arabinose 5-phosphate. Reaction R01530.
Step 2: D-Arabinose 5-phosphate => 3-Deoxy-D-manno-octulosonate 8-phosphate. 3-Deoxy-D-manno-octulosonate 8-phosphate + Orthophosphate <=> Phosphoenolpyruvate + D-Arabinose 5-phosphate + H2O (R03254, EC 2.5.1.55). Catalysed by 2-dehydro-3-deoxyphosphooctonate aldolase (KDO 8-P synthase): kdsA (V8V91_23740).
Step 3: 3-Deoxy-D-manno-octulosonate 8-phosphate => 3-Deoxy-D-manno-octulosonate. Reaction R03350.
Step 4: 3-Deoxy-D-manno-octulosonate => CMP-3-deoxy-D-manno-octulosonate. CTP + 3-Deoxy-D-manno-octulosonate <=> Diphosphate + CMP-3-deoxy-D-manno-octulosonate (R03351, EC 2.7.7.38). Catalysed by 3-deoxy-manno-octulosonate cytidylyltransferase (CMP-KDO synthetase): kdsB (V8V91_04960).

[dTDP-6-deoxy-L-Tal biosynthesis, Glc-1P => dTDP-6-deoxy-L-Tal (module M01022, partly present)]
Step 1: D-Glucose 1-phosphate => dTDP-glucose. dTTP + D-Glucose 1-phosphate <=> Diphosphate + dTDP-glucose (R02328, EC 2.7.7.24). Catalysed by glucose-1-phosphate thymidylyltransferase: rfbA (V8V91_03215).
Step 2: dTDP-glucose => dTDP-4-oxo-6-deoxy-D-glucose. Reaction R06513.
Step 3: dTDP-4-oxo-6-deoxy-D-glucose <=> dTDP-4-dehydro-beta-L-rhamnose (R06514, EC 5.1.3.13). Catalysed by dTDP-4-dehydrorhamnose 3,5-epimerase: rfbC (V8V91_16845).
Step 4: dTDP-4-dehydro-beta-L-rhamnose => dTDP-6-deoxy-beta-L-talose. Reaction R10190 or R02776.

[Further reactions]
* UDP-N-acetyl-3-(1-carboxyvinyl)-D-glucosamine => UDP-N-acetylmuramate. UDP-N-acetylmuramate + NAD+ <=> UDP-N-acetyl-3-(1-carboxyvinyl)-D-glucosamine + NADH + H+ (R03191, EC 1.3.1.98). Catalysed by UDP-N-acetylmuramate dehydrogenase: murB (V8V91_02760).
* UDP-N-acetyl-3-(1-carboxyvinyl)-D-glucosamine => UDP-N-acetylmuramate. UDP-N-acetylmuramate + NADP+ <=> UDP-N-acetyl-3-(1-carboxyvinyl)-D-glucosamine + NADPH + H+ (R03192, EC 1.3.1.98). Catalysed by UDP-N-acetylmuramate dehydrogenase: murB.
* D-Mannose 1-phosphate => GDP-mannose. GTP + D-Mannose 1-phosphate <=> Diphosphate + GDP-mannose (R00885, EC 2.7.7.13). Catalysed by mannose-1-phosphate guanylyltransferase: V8V91_04930.
* UDP-N-acetyl-alpha-D-glucosamine <=> UDP-N-acetyl-D-mannosamine (R00420, EC 5.1.3.14). Catalysed by UDP-N-acetylglucosamine 2-epimerase (non-hydrolysing): wecB (V8V91_17470).
* D-Fructose => D-Fructose 6-phosphate. ATP + D-Fructose <=> ADP + D-Fructose 6-phosphate (R00760, EC 2.7.1.4). Catalysed by fructokinase: V8V91_27455.

[Modules complete in this genome]
* CMP-KDO biosynthesis, ribulose-5P => CMP-KDO (M00063)
